# Chlorocyclohexane and chlorobenzene degradation - Klebsiella pneumoniae 32192
KEGG pathway kpne00361
Organism: Klebsiella pneumoniae 32192 (Prokaryotes > Bacteria > Enterobacteria > Klebsiella)
The steps and any description are KEGG's general ones. This genome's genes are matched to them by orthology.
Class: Metabolism > Xenobiotics biodegradation and metabolism

Reactions
- 2,5-Dichloro-carboxymethylenebut-2-en-4-olide => 2,5-Dichloro-4-oxohex-2-enedioate. 2,5-Dichloro-carboxymethylenebut-2-en-4-olide + H2O <=> 2,5-Dichloro-4-oxohex-2-enedioate (R06835, EC 3.1.1.45). Catalysed by carboxymethylenebutenolidase: KU54_003675, KU54_026095.
- cis-2-Chloro-4-carboxymethylenebut-2-en-1,4-olide => 2-Chloromaleylacetate. cis-2-Chloro-4-carboxymethylenebut-2-en-1,4-olide + H2O <=> 2-Chloromaleylacetate (R05511, EC 3.1.1.45). Catalysed by carboxymethylenebutenolidase: KU54_003675, KU54_026095.
- trans-4-Carboxymethylenebut-2-en-4-olide => 2-Maleylacetate. trans-4-Carboxymethylenebut-2-en-4-olide + H2O <=> 2-Maleylacetate (R06838, EC 3.1.1.45). Catalysed by carboxymethylenebutenolidase: KU54_003675, KU54_026095.
- 4-Chlorocatechol => 3-Chloro-cis,cis-muconate. 4-Chlorocatechol + Oxygen <=> 3-Chloro-cis,cis-muconate (R04258, EC 1.13.11.1). Catalysed by catechol 1,2-dioxygenase: KU54_012095.
- cis-4-Carboxymethylenebut-2-en-4-olide => 2-Maleylacetate. cis-4-Carboxymethylenebut-2-en-4-olide + H2O <=> 2-Maleylacetate (R03893, EC 3.1.1.45). Catalysed by carboxymethylenebutenolidase: KU54_003675, KU54_026095.
- 3-Chloro-cis,cis-muconate => Protoanemonin. 3-Chloro-cis,cis-muconate <=> Protoanemonin + Hydrochloric acid + CO2 (R05390, EC 5.5.1.1). Catalysed by muconate cycloisomerase: KU54_012085.
- Protoanemonin => cis-Acetylacrylate. Protoanemonin + H2O <=> cis-Acetylacrylate (R05510, EC 3.1.1.45). Catalysed by carboxymethylenebutenolidase: KU54_003675, KU54_026095.
- Tetrachlorocatechol => Tetrachloro-cis,cis-muconate. Tetrachlorocatechol + Oxygen <=> Tetrachloro-cis,cis-muconate (R09134, EC 1.13.11.1). Catalysed by catechol 1,2-dioxygenase: KU54_012095.
- 2,3,5-Trichlorodienelactone => 2,3,5-Trichloromaleylacetate. 2,3,5-Trichlorodienelactone + H2O <=> 2,3,5-Trichloromaleylacetate (R09136, EC 3.1.1.45). Catalysed by carboxymethylenebutenolidase: KU54_003675, KU54_026095.
